# Cardiolipin Biosynthesis CL(i-14:0/a-17:0/i-13:0/i-16:0) (SMP0061564, PW062516)

Organism: Homo sapiens
Category: Disease

## Steps
1. NADH + Dihydroxyacetone phosphate + Hydrogen Ion => NAD + Glycerol 3-phosphate; catalysed by Glycerol-3-phosphate dehydrogenase [NAD(+)], cytoplasmic (GPD1)
2. Isotetradecanoyl-CoA + Glycerol 3-phosphate => Coenzyme A + LPA(i-14:0/0:0); catalysed by Glycerol-3-phosphate acyltransferase 1, mitochondrial (GPAM)
3. LPA(i-14:0/0:0) + Anteisoheptadecanoyl-CoA => Coenzyme A + PA(i-14:0/a-17:0); catalysed by 1-acyl-sn-glycerol-3-phosphate acyltransferase epsilon (AGPAT5)
4. PA(i-14:0/a-17:0) + Cytidine triphosphate => CDP-DG(i-14:0/a-17:0) + Pyrophosphate; catalysed by Phosphatidate cytidylyltransferase 2 (CDS2); EC 2.7.7.41
5. CDP-DG(i-14:0/a-17:0) + Glycerol 3-phosphate => Cytidine monophosphate + PGP(i-14:0/a-17:0); catalysed by CDP-diacylglycerol--glycerol-3-phosphate 3-phosphatidyltransferase, mitochondrial (PGS1); EC 2.7.8.5
6. Water + PGP(i-14:0/a-17:0) => PG(i-14:0/a-17:0) + Phosphate; catalysed by Phosphatidylglycerophosphatase and protein-tyrosine phosphatase 1 (PTPMT1)
7. PG(i-14:0/a-17:0) + CDP-DG(i-13:0/i-16:0) => Cytidine monophosphate + CL(i-14:0/a-17:0/i-13:0/i-16:0); catalysed by Cardiolipin synthase (CRLS1)

## Linked pathways
Glycolysis via Dihydroxyacetone phosphate

## Proteins
Phosphatidate cytidylyltransferase 2 (CDS2, O95674); Cardiolipin synthase (CRLS1, Q9UJA2); CDP-diacylglycerol--glycerol-3-phosphate 3-phosphatidyltransferase, mitochondrial (PGS1, Q32NB8); Glycerol-3-phosphate acyltransferase 1, mitochondrial (GPAM, Q9HCL2); Glycerol-3-phosphate dehydrogenase [NAD(+)], cytoplasmic (GPD1, P21695); Phosphatidylglycerophosphatase and protein-tyrosine phosphatase 1 (PTPMT1, Q8WUK0); 1-acyl-sn-glycerol-3-phosphate acyltransferase epsilon (AGPAT5, Q9NUQ2)

## Metabolites
Anteisoheptadecanoyl-CoA; CDP-DG(i-13:0/i-16:0); CDP-DG(i-14:0/a-17:0); CL(i-14:0/a-17:0/i-13:0/i-16:0); Coenzyme A; Cytidine monophosphate; Cytidine triphosphate; Dihydroxyacetone phosphate; Glycerol 3-phosphate; Hydrogen Ion; Isotetradecanoyl-CoA; LPA(i-14:0/0:0); NAD; NADH; PA(i-14:0/a-17:0); PG(i-14:0/a-17:0); PGP(i-14:0/a-17:0); Phosphate; Pyrophosphate; Water

## Summary
Cardiolipin (CL) is an important component of the inner mitochondrial membrane where it constitutes about 20% of the total lipid composition. It is essential for the optimal function of numerous enzymes that are involved in mitochondrial energy metabolism. (Wikipedia) Cardiolipin biosynthesis occurs mainly in the mitochondria, but there also exists an alternative synthesis route for CDP-diacylglycerol that takes place in the endoplasmic reticulum. This second route may supplement this pathway. All membrane-localized enzymes are coloured dark green in the image. First, dihydroxyacetone phosphate (or glycerone phosphate) from glycolysis is used by the cytosolic enzyme glycerol-3-phosphate dehydrogenase [NAD(+)] to synthesize sn-glycerol 3-phosphate. Second, the mitochondrial outer membrane enzyme glycerol-3-phosphate acyltransferase esterifies an acyl-group to the sn-1 position of sn-glycerol 3-phosphate to form 1-acyl-sn-glycerol 3-phosphate (lysophosphatidic acid or LPA). Third, the enzyme 1-acyl-sn-glycerol-3-phosphate acyltransferase converts LPA into phosphatidic acid (PA or 1,2-diacyl-sn-glycerol 3-phosphate) by esterifying an acyl-group to the sn-2 position of the glycerol backbone. PA is then transferred to the inner mitochondrial membrane to continue cardiolipin synthesis. Fourth, magnesium-dependent phosphatidate cytidylyltransferase catalyzes the conversion of PA into CDP-diacylglycerol. Fifth, CDP-diacylglycerol--glycerol-3-phosphate 3-phosphatidyltransferase synthesizes phosphatidylglycerophosphate (PGP). Sixth, phosphatidylglycerophosphatase and protein-tyrosine phosphatase dephosphorylates PGP to form phosphatidylglycerol (PG). Last, cardiolipin synthase catalyzes the synthesis of cardiolipin by transferring a phosphatidyl group from a second CDP-diacylglycerol to PG. It requires a divalent metal cation cofactor. Newly synthesized cardiolipins undergo remodeling, a process carried out by the enzyme tafazzin. A mutated tafazzin gene disrupts this post-synthetic remodeling and causes Barth syndrome (BTHS), an X-linked human disease (PMID: 16973164). BTHS patients seem to lack acyl specificity and consequently, many potential cardiolipin species can exist (PMID: 16226238).

## References
PMID 16678169, PMID 21173190, PMID 22409430, PMID 18238778, PMID 16460752, PMID 24549054, PMID 7772607, PMID 14702039, PMID 17974005